A KEGG organism pathway
Organism: Weissella cibaria (Prokaryotes > Bacteria > Bacilli > Weissella) (part 2 of 2)
The steps and any description are KEGG's general ones. This genome's genes are matched to them by orthology.

[Further reactions]
* N-Acetyl-L-glutamate <=> N-Acetyl-L-glutamate 5-phosphate. ATP + N-Acetyl-L-glutamate <=> ADP + N-Acetyl-L-glutamate 5-phosphate (R02649, EC 2.7.2.8). Catalysed by acetylglutamate kinase: AO080_02275.
* 3-Phospho-D-glycerate <=> 3-Phospho-D-glyceroyl phosphate. ATP + 3-Phospho-D-glycerate <=> ADP + 3-Phospho-D-glyceroyl phosphate (R01512, EC 2.7.2.3). Catalysed by phosphoglycerate kinase: AO080_10235.
* L-Cystathionine <=> L-Homocysteine. L-Cystathionine + H2O <=> L-Homocysteine + Ammonia + Pyruvate (R01286, EC 4.4.1.13). Catalysed by cysteine-S-conjugate beta-lyase: AO080_00840, AO080_03930.
* 2-Oxo-5-methylthiopentanoic acid <=> Homomethionine. 2-Oxo-5-methylthiopentanoic acid + L-Amino acid <=> Homomethionine + 2-Oxo acid (R08622, EC 2.6.1.-). Catalysed by branched-chain amino acid aminotransferase: AO080_01360.
* D-Glycerate <=> 2-Phospho-D-glycerate. D-Glycerate + ATP <=> 2-Phospho-D-glycerate + ADP (R08572, EC 2.7.1.165). Catalysed by glycerate 2-kinase: AO080_06990.
* 2-Phospho-D-glycerate <=> Phosphoenolpyruvate. 2-Phospho-D-glycerate <=> Phosphoenolpyruvate + H2O (R00658, EC 4.2.1.11). Catalysed by enolase 1/2/3: eno (AO080_10565).
* 2-Phospho-D-glycerate <=> 3-Phospho-D-glycerate (R01518, EC 5.4.2.11). Catalysed by 2,3-bisphosphoglycerate-dependent phosphoglycerate mutase: gpmA (AO080_00365).
* Ammonia <=> Carbamoyl phosphate. ATP + Ammonia + HCO3- <=> ADP + Carbamoyl phosphate + H2O (R00150, EC 2.7.2.2). Catalysed by carbamate kinase: AO080_11305.
* Ammonia <=> L-Glutamine. L-Glutamine + H2O <=> L-Glutamate + Ammonia (R00256, EC 3.5.1.2, 6.3.5.5). Catalysed by carbamoyl-phosphate synthase large subunit: AO080_02295, AO080_10080, AO080_10420; carbamoyl-phosphate synthase small subunit: AO080_02290, AO080_10085, AO080_10425; phosphoribosylformylglycinamidine synthase subunit PurQ / glutaminase: AO080_05580.
* L-Proline <=> (S)-1-Pyrroline-5-carboxylate. L-Proline + NAD+ <=> (S)-1-Pyrroline-5-carboxylate + NADH + H+ (R01248, EC 1.5.1.2). Catalysed by pyrroline-5-carboxylate reductase: AO080_00275.
* L-Proline <=> (S)-1-Pyrroline-5-carboxylate. L-Proline + NADP+ <=> (S)-1-Pyrroline-5-carboxylate + NADPH + H+ (R01251, EC 1.5.1.2). Catalysed by pyrroline-5-carboxylate reductase: AO080_00275.
* ATP + Glycerol <=> ADP + sn-Glycerol 3-phosphate (R00847, EC 2.7.1.30). Catalysed by glycerol kinase: glpK (AO080_00780), glpK (AO080_06240).
* Phosphatidate <=> CDP-diacylglycerol. CTP + Phosphatidate <=> Diphosphate + CDP-diacylglycerol (R01799, EC 2.7.7.41). Catalysed by phosphatidate cytidylyltransferase: AO080_11645.
* Phosphatidate <=> 1-Acyl-sn-glycerol 3-phosphate. Phosphatidate + CoA <=> 1-Acyl-sn-glycerol 3-phosphate + Acyl-CoA (R02241, EC 2.3.1.51). Catalysed by 1-acyl-sn-glycerol-3-phosphate acyltransferase: AO080_08945.
* 1,2-Diacyl-sn-glycerol <=> Phosphatidate. ATP + 1,2-Diacyl-sn-glycerol <=> ADP + Phosphatidate (R02240, EC 2.7.1.107). Catalysed by diacylglycerol kinase (ATP): AO080_09650.
* ADP <=> ATP. ATP + NDP <=> ADP + Nucleoside triphosphate (R00331, EC 2.7.4.6). Catalysed by nucleoside-diphosphate kinase: AO080_10220.
* N-Acetyl-L-glutamate 5-semialdehyde <=> N-Acetyl-L-glutamate 5-phosphate. N-Acetyl-L-glutamate 5-semialdehyde + Orthophosphate + NADP+ <=> N-Acetyl-L-glutamate 5-phosphate + NADPH + H+ (R03443, EC 1.2.1.38). Catalysed by N-acetyl-gamma-glutamyl-phosphate reductase: AO080_02265.
* sn-Glycerol 3-phosphate <=> Glycerone phosphate. sn-Glycerol 3-phosphate + NAD+ <=> Glycerone phosphate + NADH + H+ (R00842, EC 1.1.1.94). Catalysed by glycerol-3-phosphate dehydrogenase (NAD(P)+): AO080_10645.
* sn-Glycerol 3-phosphate <=> Glycerone phosphate. sn-Glycerol 3-phosphate + NADP+ <=> Glycerone phosphate + NADPH + H+ (R00844, EC 1.1.1.94). Catalysed by glycerol-3-phosphate dehydrogenase (NAD(P)+): AO080_10645.
* sn-Glycerol 3-phosphate <=> 1-Acyl-sn-glycerol 3-phosphate. Acyl phosphate + sn-Glycerol 3-phosphate <=> 1-Acyl-sn-glycerol 3-phosphate + Orthophosphate (R12241, EC 2.3.1.275). Catalysed by acyl phosphate:glycerol-3-phosphate acyltransferase: AO080_07855.
* D-Ribulose 5-phosphate <=> D-Xylulose 5-phosphate (R01529, EC 5.1.3.1). Catalysed by ribulose-phosphate 3-epimerase: AO080_05850.
* 2-Polyprenyl-6-methoxy-1,4-benzoquinone <=> 2-Polyprenyl-3-methyl-6-methoxy-1,4-benzoquinone. 2-Polyprenyl-6-methoxy-1,4-benzoquinone + S-Adenosyl-L-methionine <=> 2-Polyprenyl-3-methyl-6-methoxy-1,4-benzoquinone + S-Adenosyl-L-homocysteine (R08774). Catalysed by demethylmenaquinone methyltransferase / 2-methoxy-6-polyprenyl-1,4-benzoquinol methylase: AO080_02725.
* D-Glyceraldehyde 3-phosphate <=> Glycerone phosphate (R01015, EC 5.3.1.1). Catalysed by triosephosphate isomerase (TIM): AO080_02120, AO080_10590.
* D-Glyceraldehyde 3-phosphate <=> 3-Phospho-D-glyceroyl phosphate. D-Glyceraldehyde 3-phosphate + Orthophosphate + NAD+ <=> 3-Phospho-D-glyceroyl phosphate + NADH + H+ (R01061, EC 1.2.1.12). Catalysed by glyceraldehyde 3-phosphate dehydrogenase (phosphorylating): AO080_10240.
* D-Ribose 5-phosphate <=> 5-Phospho-alpha-D-ribose 1-diphosphate. ATP + D-Ribose 5-phosphate <=> AMP + 5-Phospho-alpha-D-ribose 1-diphosphate (R01049, EC 2.7.6.1). Catalysed by ribose-phosphate pyrophosphokinase: AO080_00755, AO080_09730.
* D-Ribose 5-phosphate <=> D-Ribulose 5-phosphate (R01056, EC 5.3.1.6). Catalysed by ribose 5-phosphate isomerase A: AO080_02775, AO080_09995, AO080_11035.
* L-Arginine <=> L-Citrulline. L-Arginine + H2O <=> L-Citrulline + Ammonia (R00552, EC 3.5.3.6). Catalysed by arginine deiminase: AO080_11320.
* Prephenate <=> 3-(4-Hydroxyphenyl)pyruvate. Prephenate + NAD+ <=> 3-(4-Hydroxyphenyl)pyruvate + CO2 + NADH + H+ (R01728, EC 1.3.1.12). Catalysed by prephenate dehydrogenase: AO080_07675.
* (S)-Malate <=> Fumarate. (S)-Malate <=> Fumarate + H2O (R01082, EC 4.2.1.2). Catalysed by fumarate hydratase, class II: AO080_03900.
* D-Glucose 1-phosphate <=> alpha-D-Glucose 6-phosphate (R00959, EC 5.4.2.2). Catalysed by phosphoglucomutase: AO080_09980.
* alpha-D-Glucose 6-phosphate <=> beta-D-Glucose 6-phosphate (R02739, EC 5.3.1.9). Catalysed by glucose-6-phosphate isomerase: pgi (AO080_10800).
* beta-D-Glucose 6-phosphate <=> D-Glucono-1,5-lactone 6-phosphate. beta-D-Glucose 6-phosphate + NADP+ <=> D-Glucono-1,5-lactone 6-phosphate + NADPH + H+ (R02736, EC 1.1.1.363, 1.1.1.49). Catalysed by glucose-6-phosphate 1-dehydrogenase: AO080_00775.
* D-Glucono-1,5-lactone 6-phosphate <=> 6-Phospho-D-gluconate. D-Glucono-1,5-lactone 6-phosphate + H2O <=> 6-Phospho-D-gluconate (R02035, EC 3.1.1.31). Catalysed by 6-phosphogluconolactonase: AO080_06840.
* 6-Phospho-D-gluconate <=> D-Ribulose 5-phosphate. 6-Phospho-D-gluconate + NADP+ <=> D-Ribulose 5-phosphate + CO2 + NADPH + H+ (R01528, EC 1.1.1.44). Catalysed by 6-phosphogluconate dehydrogenase: AO080_00825, AO080_01460.
* 6-Phospho-D-gluconate <=> D-Ribulose 5-phosphate. 6-Phospho-D-gluconate + NAD+ <=> D-Ribulose 5-phosphate + CO2 + NADH + H+ (R10221, EC 1.1.1.343). Catalysed by 6-phosphogluconate dehydrogenase: AO080_00825, AO080_01460.
* beta-D-Glucose 6-phosphate <=> D-Glucono-1,5-lactone 6-phosphate. beta-D-Glucose 6-phosphate + NAD+ <=> D-Glucono-1,5-lactone 6-phosphate + NADH + H+ (R10907, EC 1.1.1.363). Catalysed by glucose-6-phosphate 1-dehydrogenase: AO080_00775.
* alpha-D-Glucose 6-phosphate <=> beta-D-Fructose 6-phosphate (R02740, EC 5.3.1.9). Catalysed by glucose-6-phosphate isomerase: pgi.
* alpha-D-Glucose 6-phosphate <=> D-Fructose 6-phosphate (R13199, EC 5.3.1.9). Catalysed by glucose-6-phosphate isomerase: pgi.
* D-Glucose 1-phosphate <=> D-Glucose 6-phosphate (R08639, EC 5.4.2.2). Catalysed by phosphoglucomutase: AO080_09980.
* D-Glucose 6-phosphate <=> D-Glucose. ATP + D-Glucose <=> ADP + D-Glucose 6-phosphate (R00299, EC 2.7.1.2). Catalysed by glucokinase: AO080_04490.
* D-Gluconic acid <=> 6-Phospho-D-gluconate. ATP + D-Gluconic acid <=> ADP + 6-Phospho-D-gluconate (R01737, EC 2.7.1.12). Catalysed by gluconokinase: AO080_09550.
* D-Glucose 6-phosphate <=> D-Fructose 6-phosphate (R00771, EC 5.3.1.9). Catalysed by glucose-6-phosphate isomerase: pgi.
* 1D-myo-Inositol 3-phosphate <=> myo-Inositol. 1D-myo-Inositol 3-phosphate + H2O <=> myo-Inositol + Orthophosphate (R01187, EC 3.1.3.25). Catalysed by myo-inositol-1(or 4)-monophosphatase: AO080_07950.
* Starch <=> D-Glucose 1-phosphate. Starch + Orthophosphate <=> Amylose + D-Glucose 1-phosphate (R02111, EC 2.4.1.1). Catalysed by glycogen phosphorylase: AO080_01600.
* L-Homoserine <=> O-Succinyl-L-homoserine. Succinyl-CoA + L-Homoserine <=> CoA + O-Succinyl-L-homoserine (R01777, EC 2.3.1.46). Catalysed by homoserine O-succinyltransferase/O-acetyltransferase: AO080_10755.
* O-Succinyl-L-homoserine <=> Succinate + L-Cystathionine. O-Succinyl-L-homoserine + L-Cysteine <=> L-Cystathionine + Succinate (R03260, EC 2.5.1.48). Catalysed by cystathionine gamma-synthase: AO080_10750.
* AMP <=> ADP. ATP + AMP <=> 2 ADP (R00127, EC 2.7.4.3). Catalysed by adenylate kinase: AO080_03800.
* IMP <=> 1-(5'-Phosphoribosyl)-5-formamido-4-imidazolecarboxamide. IMP + H2O <=> 1-(5'-Phosphoribosyl)-5-formamido-4-imidazolecarboxamide (R01127, EC 3.5.4.10). Catalysed by phosphoribosylaminoimidazolecarboxamide formyltransferase / IMP cyclohydrolase: purH (AO080_05605).
* IMP <=> Xanthosine 5'-phosphate. IMP + NAD+ + H2O <=> Xanthosine 5'-phosphate + NADH + H+ (R01130, EC 1.1.1.205). Catalysed by IMP dehydrogenase: AO080_06905, AO080_06910.
* Xanthosine 5'-phosphate <=> Xanthine. Xanthosine 5'-phosphate + Diphosphate <=> Xanthine + 5-Phospho-alpha-D-ribose 1-diphosphate (R02142, EC 2.4.2.22, 2.4.2.8). Catalysed by hypoxanthine phosphoribosyltransferase: AO080_00165, AO080_01560; xanthine phosphoribosyltransferase: AO080_01225.
* Xanthosine 5'-phosphate <=> Xanthosine. Xanthosine 5'-phosphate + H2O <=> Xanthosine + Orthophosphate (R02719, EC 3.1.3.5). Catalysed by 5'-nucleotidase: AO080_08365.
* L-Asparagine <=> L-Aspartate. L-Asparagine + H2O <=> L-Aspartate + Ammonia (R00485, EC 3.5.1.1). Catalysed by L-asparaginase: AO080_02710.
* (S)-Lactate <=> Pyruvate. (S)-Lactate + NAD+ <=> Pyruvate + NADH + H+ (R00703, EC 1.1.1.27). Catalysed by L-lactate dehydrogenase: AO080_03915, AO080_04345, AO080_07270, AO080_08665.
* Ethanol <=> Acetaldehyde. Ethanol + NAD+ <=> Acetaldehyde + NADH + H+ (R00754, EC 1.1.1.1). Catalysed by S-(hydroxymethyl)glutathione dehydrogenase / alcohol dehydrogenase: AO080_12030; acetaldehyde dehydrogenase / alcohol dehydrogenase: AO080_03240, AO080_10215; alcohol dehydrogenase, propanol-preferring: AO080_00790.
* 5-Phosphoribosylamine <=> 5-Phospho-alpha-D-ribose 1-diphosphate. 5-Phosphoribosylamine + Diphosphate + L-Glutamate <=> L-Glutamine + 5-Phospho-alpha-D-ribose 1-diphosphate + H2O (R01072, EC 2.4.2.14). Catalysed by amidophosphoribosyltransferase: AO080_05590.
* L-Leucine <=> 4-Methyl-2-oxopentanoate. L-Leucine + 2-Oxoglutarate <=> 4-Methyl-2-oxopentanoate + L-Glutamate (R01090, EC 2.6.1.42). Catalysed by branched-chain amino acid aminotransferase: AO080_01360.
* alpha-D-Glucose <=> beta-D-Glucose (R01602, EC 5.1.3.3). Catalysed by aldose 1-epimerase: AO080_10805.
* beta-D-Glucose <=> beta-D-Glucose 6-phosphate. ATP + beta-D-Glucose <=> ADP + beta-D-Glucose 6-phosphate (R01600, EC 2.7.1.2). Catalysed by glucokinase: AO080_04490.
* alpha-D-Glucose <=> alpha-D-Glucose 6-phosphate. ATP + alpha-D-Glucose <=> ADP + alpha-D-Glucose 6-phosphate (R01786, EC 2.7.1.2). Catalysed by glucokinase: AO080_04490.
* (S)-3-Hydroxybutanoyl-CoA <=> Acetoacetyl-CoA. (S)-3-Hydroxybutanoyl-CoA + NAD+ <=> Acetoacetyl-CoA + NADH + H+ (R01975, EC 1.1.1.35). Catalysed by 3-hydroxyacyl-CoA dehydrogenase: AO080_11835.
* N-Acetylornithine <=> N-Acetyl-L-glutamate 5-semialdehyde. N-Acetylornithine + 2-Oxoglutarate <=> N-Acetyl-L-glutamate 5-semialdehyde + L-Glutamate (R02283, EC 2.6.1.11). Catalysed by acetylornithine/N-succinyldiaminopimelate aminotransferase: argD (AO080_02280).
* Prunasin <=> Mandelonitrile. Prunasin + H2O <=> Mandelonitrile + D-Glucose (R02558, EC 3.2.1.21). Catalysed by beta-glucosidase: AO080_00910.
* N6-Acetyl-LL-2,6-diaminoheptanedioate <=> LL-2,6-Diaminoheptanedioate. N6-Acetyl-LL-2,6-diaminoheptanedioate + H2O <=> Acetate + LL-2,6-Diaminoheptanedioate (R02733, EC 3.5.1.47). Catalysed by N-acetyldiaminopimelate deacetylase: AO080_09845.
* (R,R)-Butane-2,3-diol <=> (R)-Acetoin. (R,R)-Butane-2,3-diol + NAD+ <=> (R)-Acetoin + NADH + H+ (R02946, EC 1.1.1.4). Catalysed by meso-butanediol dehydrogenase / (S,S)-butanediol dehydrogenase / diacetyl reductase: AO080_01205, AO080_11005.
* Prunasin <=> Amygdalin. Prunasin + D-Glucose <=> Amygdalin + H2O (R02985, EC 3.2.1.21). Catalysed by beta-glucosidase: AO080_00910.
* (S,S)-Butane-2,3-diol <=> (S)-Acetoin. (S,S)-Butane-2,3-diol + NAD+ <=> (S)-Acetoin + NADH + H+ (R03707, EC 1.1.1.76). Catalysed by meso-butanediol dehydrogenase / (S,S)-butanediol dehydrogenase / diacetyl reductase: AO080_01205, AO080_11005.
* 5-Phosphoribosylamine <=> 5'-Phosphoribosylglycinamide. ATP + 5-Phosphoribosylamine + Glycine <=> ADP + Orthophosphate + 5'-Phosphoribosylglycinamide (R04144, EC 6.3.4.13). Catalysed by phosphoribosylamine---glycine ligase: AO080_05610.
* 5'-Phosphoribosylglycinamide <=> 5'-Phosphoribosyl-N-formylglycinamide. 10-Formyltetrahydrofolate + 5'-Phosphoribosylglycinamide <=> Tetrahydrofolate + 5'-Phosphoribosyl-N-formylglycinamide (R04325, EC 2.1.2.2). Catalysed by phosphoribosylglycinamide formyltransferase 1: AO080_05600.
* 5'-Phosphoribosyl-N-formylglycinamide <=> 2-(Formamido)-N1-(5'-phosphoribosyl)acetamidine. ATP + 5'-Phosphoribosyl-N-formylglycinamide + L-Glutamine + H2O <=> ADP + Orthophosphate + 2-(Formamido)-N1-(5'-phosphoribosyl)acetamidine + L-Glutamate (R04463, EC 6.3.5.3). Catalysed by phosphoribosylformylglycinamidine synthase subunit PurS: AO080_05575; phosphoribosylformylglycinamidine synthase subunit PurQ / glutaminase: AO080_05580; phosphoribosylformylglycinamidine synthase subunit PurL: AO080_05585.
* 2-(Formamido)-N1-(5'-phosphoribosyl)acetamidine <=> Aminoimidazole ribotide. ATP + 2-(Formamido)-N1-(5'-phosphoribosyl)acetamidine <=> ADP + Orthophosphate + Aminoimidazole ribotide (R04208, EC 6.3.3.1). Catalysed by phosphoribosylformylglycinamidine cyclo-ligase: AO080_05595.
* Aminoimidazole ribotide <=> 5-Carboxyamino-1-(5-phospho-D-ribosyl)imidazole. ATP + Aminoimidazole ribotide + HCO3- <=> ADP + Orthophosphate + 5-Carboxyamino-1-(5-phospho-D-ribosyl)imidazole (R07404, EC 6.3.4.18). Catalysed by 5-(carboxyamino)imidazole ribonucleotide synthase: AO080_05380, AO080_05565.
* 5-Carboxyamino-1-(5-phospho-D-ribosyl)imidazole <=> 1-(5-Phospho-D-ribosyl)-5-amino-4-imidazolecarboxylate (R07405, EC 5.4.99.18). Catalysed by 5-(carboxyamino)imidazole ribonucleotide mutase: AO080_05560.
* 1-(5-Phospho-D-ribosyl)-5-amino-4-imidazolecarboxylate <=> 1-(5'-Phosphoribosyl)-5-amino-4-(N-succinocarboxamide)-imidazole. ATP + 1-(5-Phospho-D-ribosyl)-5-amino-4-imidazolecarboxylate + L-Aspartate <=> ADP + Orthophosphate + 1-(5'-Phosphoribosyl)-5-amino-4-(N-succinocarboxamide)-imidazole (R04591, EC 6.3.2.6). Catalysed by phosphoribosylaminoimidazole-succinocarboxamide synthase: AO080_05570.
* 1-(5'-Phosphoribosyl)-5-amino-4-(N-succinocarboxamide)-imidazole <=> 1-(5'-Phosphoribosyl)-5-amino-4-imidazolecarboxamide. 1-(5'-Phosphoribosyl)-5-amino-4-(N-succinocarboxamide)-imidazole <=> Fumarate + 1-(5'-Phosphoribosyl)-5-amino-4-imidazolecarboxamide (R04559, EC 4.3.2.2). Catalysed by adenylosuccinate lyase: AO080_10070.
* 1-(5'-Phosphoribosyl)-5-amino-4-imidazolecarboxamide <=> 1-(5'-Phosphoribosyl)-5-formamido-4-imidazolecarboxamide. 10-Formyltetrahydrofolate + 1-(5'-Phosphoribosyl)-5-amino-4-imidazolecarboxamide <=> Tetrahydrofolate + 1-(5'-Phosphoribosyl)-5-formamido-4-imidazolecarboxamide (R04560, EC 2.1.2.3). Catalysed by phosphoribosylaminoimidazolecarboxamide formyltransferase / IMP cyclohydrolase: purH.
* (2S,3S)-3-Hydroxy-2-methylbutanoyl-CoA <=> 2-Methylacetoacetyl-CoA. (2S,3S)-3-Hydroxy-2-methylbutanoyl-CoA + NAD+ <=> 2-Methylacetoacetyl-CoA + NADH + H+ (R04203, EC 1.1.1.35). Catalysed by 3-hydroxyacyl-CoA dehydrogenase: AO080_11835.
* N6-Acetyl-LL-2,6-diaminoheptanedioate <=> N-Acetyl-L-2-amino-6-oxopimelate. N6-Acetyl-LL-2,6-diaminoheptanedioate + 2-Oxoglutarate <=> N-Acetyl-L-2-amino-6-oxopimelate + L-Glutamate (R04467, EC 2.6.1.-). Catalysed by aminotransferase: AO080_01325, AO080_07265, AO080_09805, AO080_09830.
* 2-Octaprenyl-6-methoxy-1,4-benzoquinone <=> 2-Octaprenyl-3-methyl-6-methoxy-1,4-benzoquinone. 2-Octaprenyl-6-methoxy-1,4-benzoquinone + S-Adenosyl-L-methionine <=> 2-Octaprenyl-3-methyl-6-methoxy-1,4-benzoquinone + S-Adenosyl-L-homocysteine (R04990). Catalysed by demethylmenaquinone methyltransferase / 2-methoxy-6-polyprenyl-1,4-benzoquinol methylase: AO080_02725.
* meso-2,3-Butanediol <=> (R)-Acetoin. meso-2,3-Butanediol + NAD+ <=> (R)-Acetoin + NADH + H+ (R10505, EC 1.1.1.-). Catalysed by meso-butanediol dehydrogenase / (S,S)-butanediol dehydrogenase / diacetyl reductase: AO080_01205, AO080_11005.
* Links Sinigrin and Sinigrin-6-phosphate. Sinigrin + Protein N(pi)-phospho-L-histidine <=> Sinigrin-6-phosphate + Protein histidine (R13791, EC 2.7.1.-). Catalysed by beta-glucoside PTS system EIICBA component: AO080_01780, AO080_11495.
* UDP-glucose <=> D-Glucose 1-phosphate. UTP + D-Glucose 1-phosphate <=> Diphosphate + UDP-glucose (R00289, EC 2.7.7.9). Catalysed by UTP--glucose-1-phosphate uridylyltransferase: AO080_10640.
* D-Fructose <=> D-Fructose 6-phosphate. ATP + D-Fructose <=> ADP + D-Fructose 6-phosphate (R00760, EC 2.7.1.4). Catalysed by fructokinase: AO080_02895, AO080_07335.
* Sucrose <=> D-Fructose. Sucrose + H2O <=> D-Fructose + D-Glucose (R00801, EC 3.2.1.26). Catalysed by beta-fructofuranosidase: AO080_07615.
* Sinigrin-6-phosphate + H2O <=> Allyl isothiocyanate + Sulfate + D-Glucose 6-phosphate (R13792, EC 3.2.1.86). Catalysed by 6-phospho-beta-glucosidase: AO080_01340, AO080_01345, AO080_02195, AO080_06340, AO080_06355, AO080_08425, AO080_11505.

[Other genes on the map]
* AO080_05900: phosphate acyltransferase [K03621; EC 2.3.1.274]

Name of this pathway: Biosynthesis of secondary metabolites - Weissella cibaria
KEGG pathway wcb01110

[Modules complete in this genome]
* Riboflavin biosynthesis, plants and bacteria, GTP => riboflavin/FMN/FAD (M00125)
* C10-C20 isoprenoid biosynthesis, bacteria (M00364)
* Menaquinone biosynthesis, chorismate (+ polyprenyl-PP) => menaquinol (M00116)

[Related pathways]
* Glycolysis / Gluconeogenesis; Citrate cycle (TCA cycle); Pentose phosphate pathway; Ubiquinone and other terpenoid-quinone biosynthesis; Arginine biosynthesis; Purine metabolism; Alanine, aspartate and glutamate metabolism; Glycine, serine and threonine metabolism; Monobactam biosynthesis; Cysteine and methionine metabolism; Valine, leucine and isoleucine degradation; Valine, leucine and isoleucine biosynthesis; Lysine biosynthesis; Tryptophan metabolism; Phenylalanine, tyrosine and tryptophan biosynthesis; Cyanoamino acid metabolism; Starch and sucrose metabolism; Streptomycin biosynthesis; Glycerophospholipid metabolism; Glyoxylate and dicarboxylate metabolism; Butanoate metabolism; Riboflavin metabolism; Pantothenate and CoA biosynthesis; Terpenoid backbone biosynthesis; Biosynthesis of various plant secondary metabolites
